One subsystem of YL31 (AGStecher/OMM12-Resource), a genome-scale metabolic model of Flavonifractor plautii: 4 reactions and 2 genes.

- H2O + UDP-N-acetylglucosamine -> UDP + N-Acetyl-D-mannosamine in the cytosol. UDP-N-acetyl-D-glucosamine 2-epimerase (EC 5.1.3.14), encoded by QQR05705_1.
- UDP-N-acetylglucosamine <-> UDP-N-acetyl-D-mannosamine in the cytosol. UDP-N-acetyl-D-glucosamine 2-epimerase (EC 5.1.3.14), encoded by QQR05705_1.
- H2O + UDP-N-acetyl-D-mannosamine -> UDP + N-Acetyl-D-mannosamine in the cytosol. N-acetyl-D-mannosamine N-acetylmannosaminohydrolase (EC 5.1.3.14), encoded by QQR05705_1.
- UDP-N-acetylglucosamine + Undecaprenylphosphate <-> UMP + Undecaprenyl diphospho N-acetyl-glucosamine in the cytosol. UDP-N-acetyl-D-glucosamine:undecaprenyl-phosphate N-acetyl-D-glucosamine phosphotransferase (EC 2.7.8.33), encoded by QQR05704_1.

Subsystem: Escherichia coli serotype O:1B/Salmonella enterica serotype O:42 O antigen biosynthesis